# De Novo Triacylglycerol Biosynthesis TG(22:0/i-21:0/13:0) (SMP0036742, PW037644)

Organism: Homo sapiens
Category: Metabolic

## Description
A triglyceride (TG, triacylglycerol, TAG, or triacylglyceride) is an ester derived from glycerol and three fatty acids. Triglycerides are the main constituents of body fat in humans and other animals, as well as vegetable fat. They are also present in the blood to enable the bidirectional transference of adipose fat and blood glucose from the liver, and are a major component of human skin oils. (Wikipedia) De novo biosynthesis of triglycerides is also known as the phosphatidic acid pathway, and it is mainly associated with the liver and adipose tissue. All membrane-localized enzymes are coloured dark green in the image. First, dihydroxyacetone phosphate (or glycerone phosphate) from glycolysis is used by the cytosolic enzyme glycerol-3-phosphate dehydrogenase [NAD(+)] to synthesize sn-glycerol 3-phosphate. Second, the mitochondrial outer membrane enzyme glycerol-3-phosphate acyltransferase esterifies an acyl-group to the sn-1 position of sn-glycerol 3-phosphate to form 1-acyl-sn-glycerol 3-phosphate (lysophosphatidic acid or LPA). The next three steps are localized to the endoplasmic reticulum membrane. The enzyme 1-acyl-sn-glycerol-3-phosphate acyltransferase converts LPA into phosphatidic acid (1,2-diacyl-sn-glycerol 3-phosphate) by esterifying an acyl-group to the sn-2 position of the glycerol backbone. Next, magnesium-dependent phosphatidate phosphatase catalyzes the conversion of phosphatidic acid into diacylglycerol. Last, the enzyme diacylglycerol O-acyltransferase synthesizes triacylglycerol from diacylglycerol and a fatty acyl-CoA.

## Reactions
1. NADH + Dihydroxyacetone phosphate + Hydrogen Ion => NAD + Glycerol 3-phosphate; enzyme: Glycerol-3-phosphate dehydrogenase [NAD(+)], cytoplasmic (GPD1)
2. Docosanoyl-CoA + Glycerol 3-phosphate => Coenzyme A + LPA(22:0/0:0); enzyme: Glycerol-3-phosphate acyltransferase 1, mitochondrial (GPAM)
3. Isoheneicosanoyl-CoA + LPA(22:0/0:0) => Coenzyme A + PA(22:0/i-21:0); enzyme: 1-acyl-sn-glycerol-3-phosphate acyltransferase alpha (AGPAT1)
4. Water + PA(22:0/i-21:0) => DG(22:0/i-21:0/0:0) + Phosphate; enzyme: Phosphatidate phosphatase LPIN1 (LPIN1)
5. Tridecanoyl-CoA + DG(22:0/i-21:0/0:0) => Coenzyme A + TG(22:0/i-21:0/13:0); enzyme: Diacylglycerol O-acyltransferase 1 (DGAT1)

## Linked pathways
Glycolysis via Dihydroxyacetone phosphate

## Proteins
Glycerol-3-phosphate acyltransferase 1, mitochondrial (GPAM, Q9HCL2); Glycerol-3-phosphate dehydrogenase [NAD(+)], cytoplasmic (GPD1, P21695); 1-acyl-sn-glycerol-3-phosphate acyltransferase alpha (AGPAT1, Q99943); Diacylglycerol O-acyltransferase 1 (DGAT1, O75907); Phosphatidate phosphatase LPIN1 (LPIN1, Q14693)

## Metabolites
Coenzyme A; DG(22:0/i-21:0/0:0); Dihydroxyacetone phosphate; Docosanoyl-CoA; Glycerol 3-phosphate; Hydrogen Ion; Isoheneicosanoyl-CoA; LPA(22:0/0:0); NAD; NADH; PA(22:0/i-21:0); Phosphate; TG(22:0/i-21:0/13:0); Tridecanoyl-CoA; Water

## References
PMID 18238778, PMID 21873652, PMID 16214399, PMID 8944226, PMID 24549054, PMID 7772607, PMID 14702039, PMID 17974005